One subsystem of SRR9219861.asm1 (Gibbons-Lab/2021_microbiome_course_data), a genome-scale metabolic model of an organism or community that the file does not name: 3 reactions and 7 genes.
The model file names no subsystems; reactions are grouped by the subsystem or pathway that their identifiers have in BiGG, VMH, KEGG or MetaCyc, so a group may be only a fragment of its pathway.

- FMN C17H19N4O9P + H2O -> Phosphate + Riboflavin C17H20N4O6 in the cytosol. Acid phosphatase (FMN) (EC 3.1.3.102, 3.1.3.2), encoded by k141_261_15 or k141_286_101 or k141_62_90 or k141_90_46.
- GTP + 3 H2O -> 2 5 Diamino 6 hydroxy 4 5 phosphoribosylamino pyrimidine + Formate + 2 H+ + Diphosphate in the cytosol. GTP cyclohydrolase II, encoded by k141_265_23 or k141_54_32.
- 2 5 Diamino 6 hydroxy 4 5 phosphoribosylamino pyrimidine + H2O + H+ -> 5-Amino-6-(5'-phosphoribosylamino)uracil + Ammonium in the cytosol. Diaminohydroxyphosphoribosylaminopyrimidine deaminase, encoded by k141_223_33.

Genes: k141_261_15, k141_286_101, k141_62_90, k141_90_46, k141_223_33, k141_265_23, k141_54_32

Subsystem: Riboflavin metabolism